tRNA metabolism in Saccharomyces cerevisiae S288C
Subsystem of The Consensus Genome-Scale Metabolic Model of Yeast (hongzhonglu/digital_cell_course), a genome-scale metabolic model of Saccharomyces cerevisiae S288C. It holds 25 reactions and 25 genes.

1. arginyl-tRNA synthetase (r_0209), EC 6.1.1.19
   ATP + L-arginine + tRNA(Arg) -> AMP + Arg-tRNA(Arg) + diphosphate  (cytoplasm)
   Genes: YDR341C
   KEGG R03646; MetaNetX MNXR95950

2. Asparaginyl-tRNA synthetase (r_0212), EC 6.1.1.22
   ATP + L-asparagine + tRNA(Asn) -> AMP + Asn-tRNA(Asn) + diphosphate  (cytoplasm)
   Genes: DED81 [YHR019C]
   Evidence: PMID 9605503
   KEGG R03648; MetaNetX MNXR96064

3. Aspartyl-tRNA synthetase (r_0220), EC 6.1.1.12
   ATP + L-aspartate + tRNA(Asp) -> AMP + Asp-tRNA(Asp) + diphosphate  (cytoplasm)
   Genes: DPS1 [YLL018C]
   Evidence: PMID 3902099
   KEGG R05577; MetaNetX MNXR96101

4. cysteinyl-tRNA synthetase (r_0313), EC 6.1.1.16
   ATP + L-cysteine + tRNA(Cys) -> AMP + Cys-tRNA(Cys) + diphosphate  (cytoplasm)
   Genes: CRS1 [YNL247W]
   Evidence: PMID 9523015
   KEGG R03650; MetaNetX MNXR97018

5. glutaminyl-tRNA synthetase (r_0478), EC 6.1.1.18
   ATP + L-glutamine + tRNA(Gln) -> AMP + diphosphate + Gln-tRNA(Gln)  (cytoplasm)
   Genes: GLN4 [YOR168W]
   Evidence: PMID 2991203
   KEGG R03652; MetaNetX MNXR100257

6. glutamyl-tRNA synthetase (r_0479), EC 6.1.1.17
   ATP + L-glutamate + tRNA(Glu) -> AMP + diphosphate + Glu-tRNA(Glu)  (cytoplasm)
   Genes: GUS1 [YGL245W]
   KEGG R05578; MetaNetX MNXR100295

7. histidyl-tRNA synthetase (r_0539), EC 6.1.1.21
   ATP + L-histidine + tRNA(His) -> AMP + diphosphate + His-tRNA(His)  (cytoplasm)
   Genes: HTS1 [YPR033C]
   Evidence: PMID 1459448
   KEGG R03655; MetaNetX MNXR100643

8. histidyl-tRNA synthetase (r_0540), EC 6.1.1.21
   ATP + L-histidine + tRNA(His) -> AMP + diphosphate + His-tRNA(His)  (mitochondrion)
   Genes: HTS1 [YPR033C]
   Evidence: PMID 1459448
   KEGG R03655; MetaNetX MNXR100643

9. isoleucyl-tRNA synthetase (r_0665), EC 6.1.1.5
   ATP + L-isoleucine + tRNA(Ile) -> AMP + diphosphate + Ile-tRNA(Ile)  (cytoplasm)
   Genes: ILS1 [YBL076C]
   Evidence: PMID 7619074
   KEGG R03656; MetaNetX MNXR100820

10. leucyl-tRNA synthetase (r_0701), EC 6.1.1.4
   ATP + L-leucine + tRNA(Leu) -> AMP + diphosphate + Leu-tRNA(Leu)  (cytoplasm)
   Genes: CDC60 [YPL160W]
   Evidence: PMID 9742237
   KEGG R03657; MetaNetX MNXR101053

11. lysyl-tRNA synthetase (r_0711), EC 6.1.1.6
   ATP + L-lysine + tRNA(Lys) -> AMP + diphosphate + Lys-tRNA(Lys)  (cytoplasm)
   Genes: KRS1 [YDR037W]
   Evidence: PMID 2903861
   KEGG R03658; MetaNetX MNXR101264

12. methionyl-tRNA synthetase (r_0729), EC 6.1.1.10
   ATP + L-methionine + tRNA(Met) -> AMP + diphosphate + Met-tRNA(Met)  (cytoplasm)
   Genes: MES1 [YGR264C]
   Evidence: PMID 6304034
   KEGG R03659; MetaNetX MNXR101488

13. phenylalanyl-tRNA synthetase (r_0852), EC 6.1.1.20
   ATP + L-phenylalanine + tRNA(Phe) -> AMP + diphosphate + Phe-tRNA(Phe)  (cytoplasm)
   Genes: FRS2 [YFL022C] and FRS1 [YLR060W]
   Evidence: PMID 3049607
   KEGG R03660; MetaNetX MNXR102634

14. prolyl-tRNA synthetase (r_0941), EC 6.1.1.15
   ATP + L-proline + tRNA(Pro) -> AMP + diphosphate + Pro-tRNA(Pro)  (cytoplasm)
   Genes: YHR020W
   KEGG R03661; MetaNetX MNXR103208
   Note: model.S(601,719) curated (PR #222)

15. seryl-tRNA synthetase (r_0995), EC 6.1.1.11
   ATP + L-serine + tRNA(Ser) -> AMP + diphosphate + Ser-tRNA(Ser)  (cytoplasm)
   Genes: SES1 [YDR023W] or DIA4 [YHR011W]
   Evidence: PMID 3031581
   KEGG R03662; MetaNetX MNXR104350

16. threonyl-tRNA synthetase (r_1042), EC 6.1.1.3
   ATP + L-threonine + tRNA(Thr) -> AMP + diphosphate + Thr-tRNA(Thr)  (cytoplasm)
   Genes: THS1 [YIL078W]
   Evidence: PMID 2995918
   KEGG R03663; MetaNetX MNXR104848

17. tryptophanyl-tRNA synthetase (r_1057), EC 6.1.1.2
   ATP + L-tryptophan + tRNA(Trp) -> AMP + diphosphate + Trp-tRNA(Trp)  (cytoplasm)
   Genes: WRS1 [YOL097C]
   Evidence: PMID 9046085
   KEGG R03664; MetaNetX MNXR104948

18. valyl-tRNA synthetase (r_1089), EC 6.1.1.9
   ATP + L-valine + tRNA(Val) -> AMP + diphosphate + Val-tRNA(Val)  (cytoplasm)
   Genes: VAS1 [YGR094W]
   Evidence: PMID 3294828
   KEGG R03665; MetaNetX MNXR105186

19. valyl-tRNA synthetase (r_1090), EC 6.1.1.9
   ATP + L-valine + tRNA(Val) -> AMP + diphosphate + Val-tRNA(Val)  (mitochondrion)
   Genes: VAS1 [YGR094W]
   Evidence: PMID 3294828
   KEGG R03665; MetaNetX MNXR105186

20. L-proline:tRNA(Pro) ligase (AMP-forming) (r_4187), EC 6.1.1.15
   ATP + L-proline + tRNA(Pro) -> AMP + diphosphate + Pro-tRNA(Pro)  (mitochondrion)
   Genes: AIM10 [YER087W]
   KEGG R03661; MetaNetX MNXR103208
   Note: added after new annotation (PR #142)

21. D-aminoacyl-tRNA deacylase (DTD) (EC 3.1.1.96) (D-tyrosyl-tRNA(Tyr) deacylase) (Gly-tRNA(Ala) deacylase) (EC 3.1.1.-) (r_4218)
   H2O + Glycyl-tRNA(Ala) <-> H+ + L-glycine + tRNA(Ala)  (cytoplasm)
   Genes: DTD1 [YDL219W]
   Note: added after new annotation (PR #142) | model.S(601,3584) curated (PR #222)

22. glycyl-tRNA synthetase (r_0512), EC 6.1.1.14
   ATP + L-glycine + tRNA(Gly) -> AMP + diphosphate + Gly-tRNA(Gly)  (cytoplasm)
   Genes: GRS1 [YBR121C] or GRS2 [YPR081C]
   Evidence: PMID 10874035
   KEGG R03654; MetaNetX MNXR100365

23. alanyl-tRNA synthetase (r_0157), EC 6.1.1.7
   ATP + L-alanine + tRNA(Ala) -> Ala-tRNA(Ala) + AMP + diphosphate  (cytoplasm)
   Genes: ALA1 [YOR335C]
   Evidence: PMID 7761427
   KEGG R03038; MetaNetX MNXR107903

24. D-aminoacyl-tRNA deacylase (DTD) (EC 3.1.1.96) (D-tyrosyl-tRNA(Tyr) deacylase) (Gly-tRNA(Ala) deacylase) (EC 3.1.1.-) (r_4219)
   H2O + D-tyrosyl-tRNA(Tyr) <-> H+ + tRNA(Tyr) + D-tyrosine  (cytoplasm)
   Genes: DTD1 [YDL219W]
   Note: added after new annotation (PR #142)

25. tyrosyl-tRNA synthetase (r_1066), EC 6.1.1.1
   ATP + L-tyrosine + tRNA(Tyr) -> AMP + diphosphate + Tyr-tRNA(Tyr)  (cytoplasm)
   Genes: TYS1 [YGR185C]
   Evidence: PMID 8509419
   KEGG R02918; MetaNetX MNXR105001